Organism: Saccharomyces cerevisiae S288C
Source: YMDB

Reactions of these enzymes among the pathway's metabolites:
1. CDP-DG(16:0/16:0) + Glycerol 3-phosphate => PGP(16:0/16:0) + hydron + Cytidine monophosphate; enzyme: CDP-diacylglycerol--glycerol-3-phosphate 3-phosphatidyltransferase (PGS1)
2. PGP(16:0/16:0) + water => phosphate + PG(16:0/16:0); enzyme: Phosphatidylglycerophosphatase GEP4, mitochondrial (GEP4)
3. PG(16:0/16:0) + CDP-DG(16:0/16:0) => Cytidine monophosphate + Hydrogen Ion + CL(10:0/15:1(11Z)/15:1(9Z)/22:1(11Z)); enzyme: Cardiolipin synthase (CRD1)
4. CL(10:0/15:1(11Z)/15:1(9Z)/22:1(11Z)) => 1-MLCL(0:0/16:0/16:0/16:0); enzyme: Cld1p (N1P9W4)
5. PA(10:0/15:1(11Z)) + Hydrogen Ion + Cytidine triphosphate => Pyrophosphate + CDP-DG(10:0/15:1(11Z)); enzyme: Phosphatidate cytidylyltransferase (CDS1), Phosphatidate cytidylyltransferase, mitochondrial (TAM41)
6. CDP-DG(10:0/15:1(11Z)) + Glycerol 3-phosphate => PGP(16:0/16:0) + Hydrogen Ion + Cytidine monophosphate; enzyme: CDP-diacylglycerol--glycerol-3-phosphate 3-phosphatidyltransferase (PGS1)
7. 2-MLCL(16:0/16:0/16:0/0:0) => CL(10:0/15:1(11Z)/15:1(9Z)/22:1(11Z)); enzyme: Taz1p (N1NWI7)

Proteins:
Probable 1-acyl-sn-glycerol-3-phosphate acyltransferase (SLC1, YDL052C, P33333); Glycerol-3-phosphate O-acyltransferase 1 (GPT1, YBL011W, P32784); Glycerol-3-phosphate O-acyltransferase 2 (GPT2, YKR067W, P36148); Lysophospholipid acyltransferase (ALE1, YOR175C, Q08548); CDP-diacylglycerol--glycerol-3-phosphate 3-phosphatidyltransferase (PGS1, YCL004W, P25578); Phosphatidate cytidylyltransferase (CDS1, YBR029C, P38221); Cardiolipin synthase (CRD1, YDL142C, Q07560); Lipase 5 (TGL5, YOR081C, Q12043); Lipase 4 (TGL4, YKR089C, P36165); Phosphatidylglycerophosphatase GEP4, mitochondrial (GEP4, YHR100C, P38812); Taz1p (N1NWI7); Cld1p (N1P9W4); Mitochondrial distribution and morphology protein 35 (MDM35, YKL053C-A, O60200); Mitochondrial distribution and morphology protein 10 (MDM10, YAL010C, P18409); Maintenance of mitochondrial morphology protein 1 (MMM1, YLL006W, P41800); Mitochondrial distribution and morphology protein 34 (MDM34, YGL219C, P53083); Phosphatidate cytidylyltransferase, mitochondrial (TAM41, YGR046W, P53230); Protein UPS1, mitochondrial (UPS1, YLR193C, Q05776); Lysophosphatidic acid:oleoyl-CoA acyltransferase 1 (LOA1, YPR139C, Q06508); Mitochondrial distribution and morphology protein 12 (MDM12, YOL009C, Q92328)

Metabolites:
Coenzyme A; Glycerol 3-phosphate; Pyrophosphate; LPA(16:0/0:0); Cytidine triphosphate; Palmityl-CoA; Dihydroxyacetone phosphate; Cytidine monophosphate; NADPH; NADP; hexadec-2-enoyl-CoA; palmitoyl-CoA; hydron; water; phosphate; PA(16:0/16:1(9Z)); CL(10:0/15:1(11Z)/15:1(9Z)/22:1(11Z)); 1-MLCL(0:0/16:0/16:0/16:0); 2-MLCL(16:0/16:0/16:0/0:0); CDP-DG(10:0/15:1(11Z)); CDP-DG(16:0/16:0); PA(10:0/15:1(11Z)); PGP(16:0/16:0); PG(16:0/16:0); Glycerone phosphate

Pathway: Cardiolipin Biosynthesis CL(10:0/15:1(11Z)/15:1(9Z)/22:1(11Z)) (PW004921)